filtered-Reactions.tbl (DriesClose/Validation-PaRMMoSaHN): pyrimidine deoxyribonucleosides degradation
Organism: an organism or community that the file does not name
3 reactions and 1 gene.

1. Uridine:phosphate alpha-D-ribosyltransferase, EC 2.4.2.3, 2.4.2.2
   Phosphate + Uridine ⇌ Uracil + Ribose 1-phosphate  (cytosol)
   Genes: EGBHEG_16080

2. Cytidine:orthophosphate alpha-D-ribosyltransferase, EC 2.4.2.3, 2.4.2.2
   Phosphate + Cytidine ⇌ Ribose 1-phosphate + Cytosine  (cytosol)
   Genes: EGBHEG_16080

3. Pyrimidine-nucleoside:orthophosphate alpha-D-ribosyltransferase, EC 2.4.2.3, 2.4.2.2
   Phosphate + N-D-Ribosylpyrimidine → H+ + Ribose 1-phosphate + Pyrimidine  (cytosol)
   Genes: EGBHEG_16080